modelKMX_Amylase (edkerk/pcSecYeastSpecies): Reactions with no subsystem (part 28 of 106)
Organism: an organism or community that the file does not name
17128 reactions and 738 genes.

5869. KLMA 40436 OG M1 M9 cycle accumulation
   KLMA_40436_OG_M1_M9_misf -> KLMA_40436_OG_M1_M9_misf2  (endoplasmic reticulum)

5870. KLMA 40436 OG M1 M8 GLNG Golgi N linked glycosylation I sec Och1p complex
   GDP-alpha-D-mannose[Golgi] + KLMA 40436 OG M1 M8[Golgi] -> GDP[Golgi] + KLMA 40436 OG M1 M8 GNG G1[Golgi]  (Golgi)

5871. KLMA 40436 OG M1 M8 GLNG Golgi N linked glycosylation II sec MPOLI complex
   GDP-alpha-D-mannose[Golgi] + KLMA 40436 OG M1 M8 GNG G1[Golgi] -> GDP[Golgi] + KLMA 40436 OG M1 M8 GNG G2[Golgi]  (Golgi)

5872. KLMA 40436 OG M1 M8 GLNG Golgi N linked glycosylation III sec MPoLII complex
   7.8 GDP-alpha-D-mannose[Golgi] + KLMA 40436 OG M1 M8 GNG G2[Golgi] -> 7.8 GDP[Golgi] + KLMA 40436 OG M1 M8 GNG G3[Golgi]  (Golgi)

5873. KLMA 40436 OG M1 M8 GLNG Golgi N linked glycosylation II sec Mnn1p Mnn2p Mnn5p complex
   GDP-alpha-D-mannose[Golgi] + KLMA 40436 OG M1 M8 GNG G3[Golgi] -> GDP[Golgi] + KLMA 40436 OG M1 M8 GNG G4[Golgi]  (Golgi)

5874. KLMA 40436 OG M1 M8 GNG G4 GLOG Golgi O linked manosylation I sec Kre2p ktr1p ktr3p complex
   3 GDP-alpha-D-mannose[Golgi] + KLMA 40436 OG M1 M8 GNG G4[Golgi] -> 3 GDP[Golgi] + KLMA 40436 OG M1 M8 GNG G4 GOG G1[Golgi]  (Golgi)

5875. KLMA 40436 OG M1 M8 GNG G4 GLOG Golgi O linked manosylation II sec Mnn1p complex
   2 GDP-alpha-D-mannose[Golgi] + KLMA 40436 OG M1 M8 GNG G4 GOG G1[Golgi] -> 2 GDP[Golgi] + KLMA 40436 OG M1 M8 GNG G4 GOG G2[Golgi]  (Golgi)

5876. KLMA_40436_OG_M1_M8_GNG_G4_GOG_G2 Mature
   KLMA 40436 OG M1 M8 GNG G4 GOG G2[Golgi] -> KLMA 40436 OG M1 M8 GNG G4 GOG G2 mature[Golgi]  (Golgi)

5877. KLMA 40445 M9 ERAD2B
   KLMA_40445_M9_misf -> KLMA_40445_M9_misf_G1  (endoplasmic reticulum)

5878. KLMA 40445 M9 GPImisfoldII
   KLMA_40445_M9_misf_G3 -> KLMA_40445_M9_misf_G4  (endoplasmic reticulum)

5879. KLMA 40445 M9 sec Cue1p Ubc6p Ubc7p Hrd1p Hrd3p Der1p complex
   KLMA_40445_M9_misf_G4 -> KLMA_40445_M9_misf_G5  (endoplasmic reticulum)

5880. KLMA 40445 M9 ERADM2 sec Cue1p Ubc6p Ubc7p Doa10p complex
   KLMA_40445_M9_misf_G4 -> KLMA_40445_M9_misf_G5  (endoplasmic reticulum)

5881. KLMA_40445_degradation_misfolding_c
   KLMA 40445 misfolding -> KLMA 40445 subunit  (cytoplasm)

5882. r_KLMA_40445_subunit_degradation
   1367 ATP + 1367 H2O + KLMA 40445 subunit -> 1367 H+ + 1367 ADP + 1367 phosphate + 70 L-glycine + 98 L-serine + 60 L-glutamate + 26 L-glutamine + 42 L-aspartate + 91 L-alanine + 42 L-asparagine + 36 L-arginine + 60 L-threonine + 14 L-cysteine + 8 L-tryptophan + 26 L-methionine + 106 L-leucine + 96 L-valine + 66 L-isoleucine + 69 L-lysine + 40 L-proline + 25 L-histidine + 40 L-phenylalanine + 38 L-tyrosine  (cytoplasm)

5883. KLMA 40445 M9 cycle accumulation
   KLMA_40445_M9_misf -> KLMA_40445_M9_misf2  (endoplasmic reticulum)

5884. KLMA 40445 M8 GLNG Golgi N linked glycosylation I sec Och1p complex
   6 GDP-alpha-D-mannose[Golgi] + KLMA 40445 M8[Golgi] -> 6 GDP[Golgi] + KLMA 40445 M8 GNG G1[Golgi]  (Golgi)

5885. KLMA 40445 M8 GLNG Golgi N linked glycosylation II sec MPOLI complex
   6 GDP-alpha-D-mannose[Golgi] + KLMA 40445 M8 GNG G1[Golgi] -> 6 GDP[Golgi] + KLMA 40445 M8 GNG G2[Golgi]  (Golgi)

5886. KLMA 40445 M8 GLNG Golgi N linked glycosylation III sec MPoLII complex
   46.8 GDP-alpha-D-mannose[Golgi] + KLMA 40445 M8 GNG G2[Golgi] -> 46.8 GDP[Golgi] + KLMA 40445 M8 GNG G3[Golgi]  (Golgi)

5887. KLMA 40445 M8 GLNG Golgi N linked glycosylation II sec Mnn1p Mnn2p Mnn5p complex
   6 GDP-alpha-D-mannose[Golgi] + KLMA 40445 M8 GNG G3[Golgi] -> 6 GDP[Golgi] + KLMA 40445 M8 GNG G4[Golgi]  (Golgi)

5888. KLMA_40445_M8_GNG_G4 Mature
   KLMA 40445 M8 GNG G4[Golgi] -> KLMA 40445 M8 GNG G4 mature[Golgi]  (Golgi)

5889. KLMA_40459_ERAD2B
   KLMA_40459_misf -> KLMA_40459_misf_G1  (endoplasmic reticulum)

5890. KLMA_40459_ER no real function3
   KLMA_40459_misf_G1 -> KLMA_40459_misf_G2  (endoplasmic reticulum)

5891. KLMA_40459_ER no real function4
   KLMA_40459_misf_G2 -> KLMA_40459_misf_G3  (endoplasmic reticulum)

5892. KLMA 40459 GPImisfoldII
   KLMA_40459_misf_G3 -> KLMA_40459_misf_G4  (endoplasmic reticulum)

5893. KLMA 40459 sec Cue1p Ubc6p Ubc7p Hrd1p Hrd3p Der1p complex
   KLMA_40459_misf_G4 -> KLMA_40459_misf_G5  (endoplasmic reticulum)

5894. KLMA_40459_ERADM2_sec_Cue1p_Ubc6p_Ubc7p_Doa10p_complex
   KLMA_40459_misf_G4 -> KLMA_40459_misf_G5  (endoplasmic reticulum)

5895. KLMA 40459 ERAD sec Dsk2p Rad23p Uba1p complex
   KLMA 40459 misf G6 -> KLMA 40459 misfolding  (cytoplasm)

5896. KLMA_40459_degradation_misfolding_c
   KLMA 40459 misfolding -> KLMA 40459 subunit  (cytoplasm)

5897. r_KLMA_40459_subunit_degradation
   244 ATP + 244 H2O + KLMA 40459 subunit -> 244 H+ + 244 ADP + 244 phosphate + 8 L-glycine + 12 L-serine + 14 L-glutamate + 7 L-glutamine + 7 L-aspartate + 8 L-alanine + 2 L-asparagine + 6 L-arginine + 16 L-threonine + L-cysteine + 2 L-tryptophan + 7 L-methionine + 34 L-leucine + 13 L-valine + 12 L-isoleucine + 17 L-lysine + 8 L-proline + 2 L-histidine + 7 L-phenylalanine + 6 L-tyrosine  (cytoplasm)

5898. KLMA_40459_cycle_accumulation
   KLMA_40459_misf -> KLMA_40459_misf2  (endoplasmic reticulum)

5899. KLMA_40459 Mature
   KLMA_40459[Golgi] -> KLMA 40459 mature[Golgi]  (Golgi)

5900. KLMA_40467_ERAD2B
   KLMA_40467_misf -> KLMA_40467_misf_G1  (endoplasmic reticulum)

5901. KLMA_40467_ER no real function3
   KLMA_40467_misf_G1 -> KLMA_40467_misf_G2  (endoplasmic reticulum)

5902. KLMA_40467_ER no real function4
   KLMA_40467_misf_G2 -> KLMA_40467_misf_G3  (endoplasmic reticulum)

5903. KLMA 40467 GPImisfoldII
   KLMA_40467_misf_G3 -> KLMA_40467_misf_G4  (endoplasmic reticulum)

5904. KLMA_40467_Survaliancecplx formation of misfoled protein_Yos9p_Hrd3p_Hrd1p_Usa1p_Der1p
   KLMA_40467_misf_G4 -> KLMA_40467_misf_G5  (endoplasmic reticulum)

5905. KLMA 40467 ERAD sec Dsk2p Rad23p Uba1p complex
   KLMA 40467 misf G6 -> KLMA 40467 misfolding  (cytoplasm)

5906. KLMA_40467_degradation_misfolding_c
   KLMA 40467 misfolding -> KLMA 40467 subunit  (cytoplasm)

5907. r_KLMA_40467_subunit_degradation
   92 ATP + 92 H2O + KLMA 40467 subunit -> 92 H+ + 92 ADP + 92 phosphate + 6 L-glycine + 4 L-serine + 3 L-glutamate + 2 L-glutamine + L-aspartate + 10 L-alanine + 2 L-asparagine + 4 L-arginine + 7 L-threonine + 3 L-tryptophan + 3 L-methionine + 3 L-leucine + 9 L-isoleucine + 5 L-lysine + L-proline + 2 L-histidine + 2 L-phenylalanine + 5 L-tyrosine  (cytoplasm)

5908. KLMA_40467_cycle_accumulation
   KLMA_40467_misf -> KLMA_40467_misf2  (endoplasmic reticulum)

5909. KLMA_40467 Mature
   KLMA_40467[Golgi] -> KLMA 40467 mature[Golgi]  (Golgi)

5910. KLMA_40468_ERAD2B
   KLMA_40468_misf -> KLMA_40468_misf_G1  (endoplasmic reticulum)

5911. KLMA_40468_ER no real function3
   KLMA_40468_misf_G1 -> KLMA_40468_misf_G2  (endoplasmic reticulum)

5912. KLMA_40468_ER no real function4
   KLMA_40468_misf_G2 -> KLMA_40468_misf_G3  (endoplasmic reticulum)

5913. KLMA 40468 GPImisfoldII
   KLMA_40468_misf_G3 -> KLMA_40468_misf_G4  (endoplasmic reticulum)

5914. KLMA_40468_Survaliancecplx formation of misfoled protein_Yos9p_Hrd3p_Hrd1p_Usa1p_Der1p
   KLMA_40468_misf_G4 -> KLMA_40468_misf_G5  (endoplasmic reticulum)

5915. KLMA 40468 ERAD sec Dsk2p Rad23p Uba1p complex
   KLMA 40468 misf G6 -> KLMA 40468 misfolding  (cytoplasm)

5916. KLMA_40468_degradation_misfolding_c
   KLMA 40468 misfolding -> KLMA 40468 subunit  (cytoplasm)

5917. r_KLMA_40468_subunit_degradation
   66 ATP + 66 H2O + KLMA 40468 subunit -> 66 H+ + 66 ADP + 66 phosphate + 4 L-glycine + 3 L-serine + L-glutamate + 2 L-glutamine + 4 L-alanine + 2 L-asparagine + L-arginine + L-cysteine + L-methionine + 2 L-leucine + 5 L-valine + 4 L-isoleucine + 4 L-lysine + 3 L-proline + 3 L-histidine + 9 L-phenylalanine + 3 L-tyrosine  (cytoplasm)

5918. KLMA_40468_cycle_accumulation
   KLMA_40468_misf -> KLMA_40468_misf2  (endoplasmic reticulum)

5919. KLMA_40468 Mature
   KLMA_40468[Golgi] -> KLMA 40468 mature[Golgi]  (Golgi)

5920. KLMA_40470 folding into m
   KLMA 40470 peptide -> KLMA 40470 folding  (mitochondrion)

5921. KLMA_40470 Misfolding
   KLMA 40470 folding -> KLMA 40470 misfolding  (mitochondrion)

5922. KLMA_40470 Misfolding
   KLMA 40470 misfolding -> KLMA 40470 subunit  (mitochondrion)

5923. KLMA 40471 GPI G6 M9 ERAD2B
   KLMA_40471_GPI_G6_M9_misf -> KLMA_40471_GPI_G6_M9_misf_G1  (endoplasmic reticulum)

5924. KLMA 40471 GPI G6 M9 sec Cue1p Ubc6p Ubc7p Hrd1p Hrd3p Der1p complex
   KLMA_40471_GPI_G6_M9_misf_G4 -> KLMA_40471_GPI_G6_M9_misf_G5  (endoplasmic reticulum)

5925. KLMA 40471 GPI G6 M9 ERADM2 sec Cue1p Ubc6p Ubc7p Doa10p complex
   KLMA_40471_GPI_G6_M9_misf_G4 -> KLMA_40471_GPI_G6_M9_misf_G5  (endoplasmic reticulum)

5926. KLMA_40471_degradation_misfolding_c
   KLMA 40471 misfolding -> KLMA 40471 subunit  (cytoplasm)

5927. r_KLMA_40471_subunit_degradation
   317 ATP + 317 H2O + KLMA 40471 subunit -> 317 H+ + 317 ADP + 317 phosphate + 19 L-glycine + 15 L-serine + 12 L-glutamate + 11 L-glutamine + 14 L-aspartate + 14 L-alanine + 8 L-asparagine + 10 L-arginine + 9 L-threonine + L-cysteine + 2 L-tryptophan + 4 L-methionine + 34 L-leucine + 15 L-valine + 14 L-isoleucine + 19 L-lysine + 13 L-proline + 5 L-histidine + 15 L-phenylalanine + 11 L-tyrosine  (cytoplasm)

5928. KLMA 40471 GPI G6 M9 cycle accumulation
   KLMA_40471_GPI_G6_M9_misf -> KLMA_40471_GPI_G6_M9_misf2  (endoplasmic reticulum)

5929. KLMA 40471 GPI G6 M8 GLNG Golgi N linked glycosylation I sec Och1p complex
   GDP-alpha-D-mannose[Golgi] + KLMA 40471 GPI G6 M8[Golgi] -> GDP[Golgi] + KLMA 40471 GPI G6 M8 GNG G1[Golgi]  (Golgi)

5930. KLMA 40471 GPI G6 M8 GLNG Golgi N linked glycosylation II sec MPOLI complex
   GDP-alpha-D-mannose[Golgi] + KLMA 40471 GPI G6 M8 GNG G1[Golgi] -> GDP[Golgi] + KLMA 40471 GPI G6 M8 GNG G2[Golgi]  (Golgi)

5931. KLMA 40471 GPI G6 M8 GLNG Golgi N linked glycosylation III sec MPoLII complex
   7.8 GDP-alpha-D-mannose[Golgi] + KLMA 40471 GPI G6 M8 GNG G2[Golgi] -> 7.8 GDP[Golgi] + KLMA 40471 GPI G6 M8 GNG G3[Golgi]  (Golgi)

5932. KLMA 40471 GPI G6 M8 GLNG Golgi N linked glycosylation II sec Mnn1p Mnn2p Mnn5p complex
   GDP-alpha-D-mannose[Golgi] + KLMA 40471 GPI G6 M8 GNG G3[Golgi] -> GDP[Golgi] + KLMA 40471 GPI G6 M8 GNG G4[Golgi]  (Golgi)

5933. KLMA_40471_GPI_G6_M8_GNG_G4 Mature
   KLMA 40471 GPI G6 M8 GNG G4[Golgi] -> KLMA 40471 GPI G6 M8 GNG G4 mature[Golgi]  (Golgi)

5934. KLMA_40471_GPI_G6_M8_GNG_G4_mature_GLER3_final demand
   KLMA_40471_mature -> KLMA_40471_folding  (endoplasmic reticulum)

5935. KLMA 40486 OG M1 M9 ERAD2B
   KLMA_40486_OG_M1_M9_misf -> KLMA_40486_OG_M1_M9_misf_G1  (endoplasmic reticulum)

5936. KLMA 40486 OG M1 M9 GPImisfoldII
   KLMA_40486_OG_M1_M9_misf_G3 -> KLMA_40486_OG_M1_M9_misf_G4  (endoplasmic reticulum)

5937. KLMA 40486 OG M1 M9 sec Cue1p Ubc6p Ubc7p Hrd1p Hrd3p Der1p complex
   KLMA_40486_OG_M1_M9_misf_G4 -> KLMA_40486_OG_M1_M9_misf_G5  (endoplasmic reticulum)

5938. KLMA 40486 OG M1 M9 ERADM2 sec Cue1p Ubc6p Ubc7p Doa10p complex
   KLMA_40486_OG_M1_M9_misf_G4 -> KLMA_40486_OG_M1_M9_misf_G5  (endoplasmic reticulum)

5939. KLMA_40486_degradation_misfolding_c
   KLMA 40486 misfolding -> KLMA 40486 subunit  (cytoplasm)

5940. r_KLMA_40486_subunit_degradation
   971 ATP + 971 H2O + KLMA 40486 subunit -> 971 H+ + 971 ADP + 971 phosphate + 33 L-glycine + 43 L-serine + 41 L-glutamate + 24 L-glutamine + 39 L-aspartate + 58 L-alanine + 29 L-asparagine + 33 L-arginine + 45 L-threonine + 4 L-cysteine + 19 L-tryptophan + 16 L-methionine + 73 L-leucine + 58 L-valine + 42 L-isoleucine + 37 L-lysine + 35 L-proline + 21 L-histidine + 53 L-phenylalanine + 45 L-tyrosine  (cytoplasm)

5941. KLMA 40486 OG M1 M9 cycle accumulation
   KLMA_40486_OG_M1_M9_misf -> KLMA_40486_OG_M1_M9_misf2  (endoplasmic reticulum)

5942. KLMA 40486 OG M1 M8 GLNG Golgi N linked glycosylation I sec Och1p complex
   GDP-alpha-D-mannose[Golgi] + KLMA 40486 OG M1 M8[Golgi] -> GDP[Golgi] + KLMA 40486 OG M1 M8 GNG G1[Golgi]  (Golgi)

5943. KLMA 40486 OG M1 M8 GLNG Golgi N linked glycosylation II sec MPOLI complex
   GDP-alpha-D-mannose[Golgi] + KLMA 40486 OG M1 M8 GNG G1[Golgi] -> GDP[Golgi] + KLMA 40486 OG M1 M8 GNG G2[Golgi]  (Golgi)

5944. KLMA 40486 OG M1 M8 GLNG Golgi N linked glycosylation III sec MPoLII complex
   7.8 GDP-alpha-D-mannose[Golgi] + KLMA 40486 OG M1 M8 GNG G2[Golgi] -> 7.8 GDP[Golgi] + KLMA 40486 OG M1 M8 GNG G3[Golgi]  (Golgi)

5945. KLMA 40486 OG M1 M8 GLNG Golgi N linked glycosylation II sec Mnn1p Mnn2p Mnn5p complex
   GDP-alpha-D-mannose[Golgi] + KLMA 40486 OG M1 M8 GNG G3[Golgi] -> GDP[Golgi] + KLMA 40486 OG M1 M8 GNG G4[Golgi]  (Golgi)

5946. KLMA 40486 OG M1 M8 GNG G4 GLOG Golgi O linked manosylation I sec Kre2p ktr1p ktr3p complex
   3 GDP-alpha-D-mannose[Golgi] + KLMA 40486 OG M1 M8 GNG G4[Golgi] -> 3 GDP[Golgi] + KLMA 40486 OG M1 M8 GNG G4 GOG G1[Golgi]  (Golgi)

5947. KLMA 40486 OG M1 M8 GNG G4 GLOG Golgi O linked manosylation II sec Mnn1p complex
   2 GDP-alpha-D-mannose[Golgi] + KLMA 40486 OG M1 M8 GNG G4 GOG G1[Golgi] -> 2 GDP[Golgi] + KLMA 40486 OG M1 M8 GNG G4 GOG G2[Golgi]  (Golgi)

5948. KLMA_40486_OG_M1_M8_GNG_G4_GOG_G2 Mature
   KLMA 40486 OG M1 M8 GNG G4 GOG G2[Golgi] -> KLMA 40486 OG M1 M8 GNG G4 GOG G2 mature[Golgi]  (Golgi)

5949. KLMA_40488 folding into m
   KLMA 40488 peptide -> KLMA 40488 folding  (mitochondrion)

5950. KLMA_40488 Misfolding
   KLMA 40488 folding -> KLMA 40488 misfolding  (mitochondrion)

5951. KLMA_40488 Misfolding
   KLMA 40488 misfolding -> KLMA 40488 subunit  (mitochondrion)

5952. KLMA 40491 OG M1 M9 ERAD2B
   KLMA_40491_OG_M1_M9_misf -> KLMA_40491_OG_M1_M9_misf_G1  (endoplasmic reticulum)

5953. KLMA 40491 OG M1 M9 GPImisfoldII
   KLMA_40491_OG_M1_M9_misf_G3 -> KLMA_40491_OG_M1_M9_misf_G4  (endoplasmic reticulum)

5954. KLMA_40491_OG_M1_M9_Survaliancecplx formation of misfoled protein_Yos9p_Hrd3p_Hrd1p_Usa1p_Der1p
   KLMA_40491_OG_M1_M9_misf_G4 -> KLMA_40491_OG_M1_M9_misf_G5  (endoplasmic reticulum)

5955. KLMA_40491_degradation_misfolding_c
   KLMA 40491 misfolding -> KLMA 40491 subunit  (cytoplasm)

5956. r_KLMA_40491_subunit_degradation
   440 ATP + 440 H2O + KLMA 40491 subunit -> 440 H+ + 440 ADP + 440 phosphate + 19 L-glycine + 40 L-serine + 20 L-glutamate + 11 L-glutamine + 18 L-aspartate + 29 L-alanine + 16 L-asparagine + 7 L-arginine + 17 L-threonine + 2 L-tryptophan + 3 L-methionine + 32 L-leucine + 28 L-valine + 25 L-isoleucine + 25 L-lysine + 18 L-proline + 3 L-histidine + 15 L-phenylalanine + 12 L-tyrosine  (cytoplasm)

5957. KLMA 40491 OG M1 M9 cycle accumulation
   KLMA_40491_OG_M1_M9_misf -> KLMA_40491_OG_M1_M9_misf2  (endoplasmic reticulum)

5958. KLMA 40491 OG M1 M8 GLNG Golgi N linked glycosylation I sec Och1p complex
   2 GDP-alpha-D-mannose[Golgi] + KLMA 40491 OG M1 M8[Golgi] -> 2 GDP[Golgi] + KLMA 40491 OG M1 M8 GNG G1[Golgi]  (Golgi)

5959. KLMA 40491 OG M1 M8 GLNG Golgi N linked glycosylation II sec MPOLI complex
   2 GDP-alpha-D-mannose[Golgi] + KLMA 40491 OG M1 M8 GNG G1[Golgi] -> 2 GDP[Golgi] + KLMA 40491 OG M1 M8 GNG G2[Golgi]  (Golgi)

5960. KLMA 40491 OG M1 M8 GLNG Golgi N linked glycosylation III sec MPoLII complex
   15.6 GDP-alpha-D-mannose[Golgi] + KLMA 40491 OG M1 M8 GNG G2[Golgi] -> 15.6 GDP[Golgi] + KLMA 40491 OG M1 M8 GNG G3[Golgi]  (Golgi)

5961. KLMA 40491 OG M1 M8 GLNG Golgi N linked glycosylation II sec Mnn1p Mnn2p Mnn5p complex
   2 GDP-alpha-D-mannose[Golgi] + KLMA 40491 OG M1 M8 GNG G3[Golgi] -> 2 GDP[Golgi] + KLMA 40491 OG M1 M8 GNG G4[Golgi]  (Golgi)

5962. KLMA 40491 OG M1 M8 GNG G4 GLOG Golgi O linked manosylation I sec Kre2p ktr1p ktr3p complex
   3 GDP-alpha-D-mannose[Golgi] + KLMA 40491 OG M1 M8 GNG G4[Golgi] -> 3 GDP[Golgi] + KLMA 40491 OG M1 M8 GNG G4 GOG G1[Golgi]  (Golgi)

5963. KLMA 40491 OG M1 M8 GNG G4 GLOG Golgi O linked manosylation II sec Mnn1p complex
   2 GDP-alpha-D-mannose[Golgi] + KLMA 40491 OG M1 M8 GNG G4 GOG G1[Golgi] -> 2 GDP[Golgi] + KLMA 40491 OG M1 M8 GNG G4 GOG G2[Golgi]  (Golgi)

5964. KLMA_40491_OG_M1_M8_GNG_G4_GOG_G2 Mature
   KLMA 40491 OG M1 M8 GNG G4 GOG G2[Golgi] -> KLMA 40491 OG M1 M8 GNG G4 GOG G2 mature[Golgi]  (Golgi)

5965. KLMA_40509_DSB_PDI_II_PDI1_ERV2_Ero1p_complex Formation of folding complex with Kar2ATP and disulfide bond formation
   PDI-ox + KLMA_40509_Kar2ATPcplx -> PDI + KLMA_40509_DSB  (endoplasmic reticulum)

5966. KLMA 40509 DSB OG M1 M9 GPImisfoldII
   KLMA_40509_DSB_OG_M1_M9_misf_G3 -> KLMA_40509_DSB_OG_M1_M9_misf_G4  (endoplasmic reticulum)

5967. KLMA_40509_DSB_OG_M1_M9_Survaliancecplx formation of misfoled protein_Yos9p_Hrd3p_Hrd1p_Usa1p_Der1p
   KLMA_40509_DSB_OG_M1_M9_misf_G4 -> KLMA_40509_DSB_OG_M1_M9_misf_G5  (endoplasmic reticulum)

5968. KLMA_40509_degradation_misfolding_c
   KLMA 40509 misfolding -> KLMA 40509 subunit  (cytoplasm)

5969. r_KLMA_40509_subunit_degradation
   685 ATP + 685 H2O + KLMA 40509 subunit -> 685 H+ + 685 ADP + 685 phosphate + 36 L-glycine + 47 L-serine + 37 L-glutamate + 14 L-glutamine + 35 L-aspartate + 22 L-alanine + 27 L-asparagine + 17 L-arginine + 37 L-threonine + 3 L-cysteine + 12 L-tryptophan + 16 L-methionine + 47 L-leucine + 28 L-valine + 26 L-isoleucine + 35 L-lysine + 19 L-proline + 12 L-histidine + 23 L-phenylalanine + 35 L-tyrosine  (cytoplasm)

5970. KLMA 40509 DSB OG M1 M8 GLNG Golgi N linked glycosylation I sec Och1p complex
   4 GDP-alpha-D-mannose[Golgi] + KLMA 40509 DSB OG M1 M8[Golgi] -> 4 GDP[Golgi] + KLMA 40509 DSB OG M1 M8 GNG G1[Golgi]  (Golgi)

5971. KLMA 40509 DSB OG M1 M8 GLNG Golgi N linked glycosylation II sec MPOLI complex
   4 GDP-alpha-D-mannose[Golgi] + KLMA 40509 DSB OG M1 M8 GNG G1[Golgi] -> 4 GDP[Golgi] + KLMA 40509 DSB OG M1 M8 GNG G2[Golgi]  (Golgi)

5972. KLMA 40509 DSB OG M1 M8 GLNG Golgi N linked glycosylation III sec MPoLII complex
   31.2 GDP-alpha-D-mannose[Golgi] + KLMA 40509 DSB OG M1 M8 GNG G2[Golgi] -> 31.2 GDP[Golgi] + KLMA 40509 DSB OG M1 M8 GNG G3[Golgi]  (Golgi)

5973. KLMA 40509 DSB OG M1 M8 GLNG Golgi N linked glycosylation II sec Mnn1p Mnn2p Mnn5p complex
   4 GDP-alpha-D-mannose[Golgi] + KLMA 40509 DSB OG M1 M8 GNG G3[Golgi] -> 4 GDP[Golgi] + KLMA 40509 DSB OG M1 M8 GNG G4[Golgi]  (Golgi)

5974. KLMA 40509 DSB OG M1 M8 GNG G4 GLOG Golgi O linked manosylation I sec Kre2p ktr1p ktr3p complex
   3 GDP-alpha-D-mannose[Golgi] + KLMA 40509 DSB OG M1 M8 GNG G4[Golgi] -> 3 GDP[Golgi] + KLMA 40509 DSB OG M1 M8 GNG G4 GOG G1[Golgi]  (Golgi)

5975. KLMA 40509 DSB OG M1 M8 GNG G4 GLOG Golgi O linked manosylation II sec Mnn1p complex
   2 GDP-alpha-D-mannose[Golgi] + KLMA 40509 DSB OG M1 M8 GNG G4 GOG G1[Golgi] -> 2 GDP[Golgi] + KLMA 40509 DSB OG M1 M8 GNG G4 GOG G2[Golgi]  (Golgi)

5976. KLMA_40509_DSB_OG_M1_M8_GNG_G4_GOG_G2 Mature
   KLMA 40509 DSB OG M1 M8 GNG G4 GOG G2[Golgi] -> KLMA 40509 DSB OG M1 M8 GNG G4 GOG G2 mature[Golgi]  (Golgi)

5977. KLMA_40509_DSB_OG_M1_M8_GNG_G4_GOG_G2_mature_GLER3_final demand
   KLMA_40509_mature -> KLMA_40509_folding  (endoplasmic reticulum)

5978. KLMA 40511 OG M1 ERAD2B
   KLMA_40511_OG_M1_misf -> KLMA_40511_OG_M1_misf_G1  (endoplasmic reticulum)

5979. KLMA_40511_OG_M1_ER no real function3
   KLMA_40511_OG_M1_misf_G1 -> KLMA_40511_OG_M1_misf_G2  (endoplasmic reticulum)

5980. KLMA_40511_OG_M1_ER no real function4
   KLMA_40511_OG_M1_misf_G2 -> KLMA_40511_OG_M1_misf_G3  (endoplasmic reticulum)

5981. KLMA 40511 OG M1 GPImisfoldII
   KLMA_40511_OG_M1_misf_G3 -> KLMA_40511_OG_M1_misf_G4  (endoplasmic reticulum)

5982. KLMA_40511_OG_M1_Survaliancecplx formation of misfoled protein_Yos9p_Hrd3p_Hrd1p_Usa1p_Der1p
   KLMA_40511_OG_M1_misf_G4 -> KLMA_40511_OG_M1_misf_G5  (endoplasmic reticulum)

5983. KLMA_40511_degradation_misfolding_c
   KLMA 40511 misfolding -> KLMA 40511 subunit  (cytoplasm)

5984. r_KLMA_40511_subunit_degradation
   48 ATP + 48 H2O + KLMA 40511 subunit -> 48 H+ + 48 ADP + 48 phosphate + L-glycine + 3 L-serine + 3 L-glutamate + 2 L-aspartate + 5 L-alanine + 3 L-asparagine + 3 L-arginine + 2 L-methionine + 3 L-leucine + L-valine + 3 L-isoleucine + 3 L-lysine + 3 L-proline + 2 L-phenylalanine + L-tyrosine  (cytoplasm)

5985. KLMA 40511 OG M1 cycle accumulation
   KLMA_40511_OG_M1_misf -> KLMA_40511_OG_M1_misf2  (endoplasmic reticulum)

5986. KLMA 40511 OG M1 GLOG Golgi O linked manosylation I sec Kre2p ktr1p ktr3p complex
   3 GDP-alpha-D-mannose[Golgi] + KLMA 40511 OG M1[Golgi] -> 3 GDP[Golgi] + KLMA 40511 OG M1 GOG G1[Golgi]  (Golgi)

5987. KLMA 40511 OG M1 GLOG Golgi O linked manosylation II sec Mnn1p complex
   2 GDP-alpha-D-mannose[Golgi] + KLMA 40511 OG M1 GOG G1[Golgi] -> 2 GDP[Golgi] + KLMA 40511 OG M1 GOG G2[Golgi]  (Golgi)

5988. KLMA_40511_OG_M1_GOG_G2 Mature
   KLMA 40511 OG M1 GOG G2[Golgi] -> KLMA 40511 OG M1 GOG G2 mature[Golgi]  (Golgi)

5989. KLMA 40528 OG M1 M9 ERAD2B
   KLMA_40528_OG_M1_M9_misf -> KLMA_40528_OG_M1_M9_misf_G1  (endoplasmic reticulum)

5990. KLMA 40528 OG M1 M9 GPImisfoldII
   KLMA_40528_OG_M1_M9_misf_G3 -> KLMA_40528_OG_M1_M9_misf_G4  (endoplasmic reticulum)

5991. KLMA_40528_OG_M1_M9_Survaliancecplx formation of misfoled protein_Yos9p_Hrd3p_Hrd1p_Usa1p_Der1p
   KLMA_40528_OG_M1_M9_misf_G4 -> KLMA_40528_OG_M1_M9_misf_G5  (endoplasmic reticulum)

5992. KLMA_40528_degradation_misfolding_c
   KLMA 40528 misfolding -> KLMA 40528 subunit  (cytoplasm)

5993. r_KLMA_40528_subunit_degradation
   635 ATP + 635 H2O + KLMA 40528 subunit -> 635 H+ + 635 ADP + 635 phosphate + 27 L-glycine + 34 L-serine + 31 L-glutamate + 12 L-glutamine + 30 L-aspartate + 29 L-alanine + 22 L-asparagine + 18 L-arginine + 27 L-threonine + 16 L-cysteine + 3 L-tryptophan + 16 L-methionine + 42 L-leucine + 37 L-valine + 28 L-isoleucine + 30 L-lysine + 21 L-proline + 18 L-histidine + 29 L-phenylalanine + 20 L-tyrosine  (cytoplasm)

5994. KLMA 40528 OG M1 M9 cycle accumulation
   KLMA_40528_OG_M1_M9_misf -> KLMA_40528_OG_M1_M9_misf2  (endoplasmic reticulum)

5995. KLMA 40528 OG M1 M8 GLNG Golgi N linked glycosylation I sec Och1p complex
   GDP-alpha-D-mannose[Golgi] + KLMA 40528 OG M1 M8[Golgi] -> GDP[Golgi] + KLMA 40528 OG M1 M8 GNG G1[Golgi]  (Golgi)

5996. KLMA 40528 OG M1 M8 GLNG Golgi N linked glycosylation II sec MPOLI complex
   GDP-alpha-D-mannose[Golgi] + KLMA 40528 OG M1 M8 GNG G1[Golgi] -> GDP[Golgi] + KLMA 40528 OG M1 M8 GNG G2[Golgi]  (Golgi)

5997. KLMA 40528 OG M1 M8 GLNG Golgi N linked glycosylation III sec MPoLII complex
   7.8 GDP-alpha-D-mannose[Golgi] + KLMA 40528 OG M1 M8 GNG G2[Golgi] -> 7.8 GDP[Golgi] + KLMA 40528 OG M1 M8 GNG G3[Golgi]  (Golgi)

5998. KLMA 40528 OG M1 M8 GLNG Golgi N linked glycosylation II sec Mnn1p Mnn2p Mnn5p complex
   GDP-alpha-D-mannose[Golgi] + KLMA 40528 OG M1 M8 GNG G3[Golgi] -> GDP[Golgi] + KLMA 40528 OG M1 M8 GNG G4[Golgi]  (Golgi)

5999. KLMA 40528 OG M1 M8 GNG G4 GLOG Golgi O linked manosylation I sec Kre2p ktr1p ktr3p complex
   3 GDP-alpha-D-mannose[Golgi] + KLMA 40528 OG M1 M8 GNG G4[Golgi] -> 3 GDP[Golgi] + KLMA 40528 OG M1 M8 GNG G4 GOG G1[Golgi]  (Golgi)

6000. KLMA 40528 OG M1 M8 GNG G4 GLOG Golgi O linked manosylation II sec Mnn1p complex
   2 GDP-alpha-D-mannose[Golgi] + KLMA 40528 OG M1 M8 GNG G4 GOG G1[Golgi] -> 2 GDP[Golgi] + KLMA 40528 OG M1 M8 GNG G4 GOG G2[Golgi]  (Golgi)

6001. KLMA_40528_OG_M1_M8_GNG_G4_GOG_G2 Mature
   KLMA 40528 OG M1 M8 GNG G4 GOG G2[Golgi] -> KLMA 40528 OG M1 M8 GNG G4 GOG G2 mature[Golgi]  (Golgi)

6002. KLMA_40537_ERAD2B
   KLMA_40537_misf -> KLMA_40537_misf_G1  (endoplasmic reticulum)

6003. KLMA_40537_ER no real function3
   KLMA_40537_misf_G1 -> KLMA_40537_misf_G2  (endoplasmic reticulum)

6004. KLMA_40537_ER no real function4
   KLMA_40537_misf_G2 -> KLMA_40537_misf_G3  (endoplasmic reticulum)

6005. KLMA 40537 GPImisfoldII
   KLMA_40537_misf_G3 -> KLMA_40537_misf_G4  (endoplasmic reticulum)

6006. KLMA_40537_Survaliancecplx formation of misfoled protein_Yos9p_Hrd3p_Hrd1p_Usa1p_Der1p
   KLMA_40537_misf_G4 -> KLMA_40537_misf_G5  (endoplasmic reticulum)

6007. KLMA 40537 ERAD sec Dsk2p Rad23p Uba1p complex
   KLMA 40537 misf G6 -> KLMA 40537 misfolding  (cytoplasm)

6008. KLMA_40537_degradation_misfolding_c
   KLMA 40537 misfolding -> KLMA 40537 subunit  (cytoplasm)

6009. r_KLMA_40537_subunit_degradation
   418 ATP + 418 H2O + KLMA 40537 subunit -> 418 H+ + 418 ADP + 418 phosphate + 14 L-glycine + 21 L-serine + 17 L-glutamate + 8 L-glutamine + 21 L-aspartate + 12 L-alanine + 16 L-asparagine + 13 L-arginine + 14 L-threonine + 3 L-cysteine + 7 L-tryptophan + 10 L-methionine + 40 L-leucine + 26 L-valine + 27 L-isoleucine + 26 L-lysine + 13 L-proline + 6 L-histidine + 13 L-phenylalanine + 16 L-tyrosine  (cytoplasm)

6010. KLMA_40537_cycle_accumulation
   KLMA_40537_misf -> KLMA_40537_misf2  (endoplasmic reticulum)

6011. KLMA_40537 Mature
   KLMA_40537[Golgi] -> KLMA 40537 mature[Golgi]  (Golgi)

6012. KLMA_40537_mature_GLER3_final demand
   KLMA_40537_mature -> KLMA_40537_folding  (endoplasmic reticulum)

6013. KLMA 40539 GPI G6 M9 ERAD2B
   KLMA_40539_GPI_G6_M9_misf -> KLMA_40539_GPI_G6_M9_misf_G1  (endoplasmic reticulum)

6014. KLMA 40539 GPI G6 M9 sec Cue1p Ubc6p Ubc7p Hrd1p Hrd3p Der1p complex
   KLMA_40539_GPI_G6_M9_misf_G4 -> KLMA_40539_GPI_G6_M9_misf_G5  (endoplasmic reticulum)

6015. KLMA 40539 GPI G6 M9 ERADM2 sec Cue1p Ubc6p Ubc7p Doa10p complex
   KLMA_40539_GPI_G6_M9_misf_G4 -> KLMA_40539_GPI_G6_M9_misf_G5  (endoplasmic reticulum)

6016. KLMA_40539_degradation_misfolding_c
   KLMA 40539 misfolding -> KLMA 40539 subunit  (cytoplasm)

6017. r_KLMA_40539_subunit_degradation
   661 ATP + 661 H2O + KLMA 40539 subunit -> 661 H+ + 661 ADP + 661 phosphate + 24 L-glycine + 37 L-serine + 28 L-glutamate + 13 L-glutamine + 28 L-aspartate + 28 L-alanine + 22 L-asparagine + 18 L-arginine + 33 L-threonine + 10 L-cysteine + 5 L-tryptophan + 11 L-methionine + 53 L-leucine + 33 L-valine + 36 L-isoleucine + 37 L-lysine + 23 L-proline + 10 L-histidine + 34 L-phenylalanine + 27 L-tyrosine  (cytoplasm)

6018. KLMA 40539 GPI G6 M9 cycle accumulation
   KLMA_40539_GPI_G6_M9_misf -> KLMA_40539_GPI_G6_M9_misf2  (endoplasmic reticulum)

6019. KLMA 40539 GPI G6 M8 GLNG Golgi N linked glycosylation I sec Och1p complex
   2 GDP-alpha-D-mannose[Golgi] + KLMA 40539 GPI G6 M8[Golgi] -> 2 GDP[Golgi] + KLMA 40539 GPI G6 M8 GNG G1[Golgi]  (Golgi)

6020. KLMA 40539 GPI G6 M8 GLNG Golgi N linked glycosylation II sec MPOLI complex
   2 GDP-alpha-D-mannose[Golgi] + KLMA 40539 GPI G6 M8 GNG G1[Golgi] -> 2 GDP[Golgi] + KLMA 40539 GPI G6 M8 GNG G2[Golgi]  (Golgi)

6021. KLMA 40539 GPI G6 M8 GLNG Golgi N linked glycosylation III sec MPoLII complex
   15.6 GDP-alpha-D-mannose[Golgi] + KLMA 40539 GPI G6 M8 GNG G2[Golgi] -> 15.6 GDP[Golgi] + KLMA 40539 GPI G6 M8 GNG G3[Golgi]  (Golgi)

6022. KLMA 40539 GPI G6 M8 GLNG Golgi N linked glycosylation II sec Mnn1p Mnn2p Mnn5p complex
   2 GDP-alpha-D-mannose[Golgi] + KLMA 40539 GPI G6 M8 GNG G3[Golgi] -> 2 GDP[Golgi] + KLMA 40539 GPI G6 M8 GNG G4[Golgi]  (Golgi)

6023. KLMA_40539_GPI_G6_M8_GNG_G4 Mature
   KLMA 40539 GPI G6 M8 GNG G4[Golgi] -> KLMA 40539 GPI G6 M8 GNG G4 mature[Golgi]  (Golgi)

6024. KLMA 40569 M9 ERAD2B
   KLMA_40569_M9_misf -> KLMA_40569_M9_misf_G1  (endoplasmic reticulum)

6025. KLMA 40569 M9 GPImisfoldII
   KLMA_40569_M9_misf_G3 -> KLMA_40569_M9_misf_G4  (endoplasmic reticulum)

6026. KLMA_40569_M9_Survaliancecplx formation of misfoled protein_Yos9p_Hrd3p_Hrd1p_Usa1p_Der1p
   KLMA_40569_M9_misf_G4 -> KLMA_40569_M9_misf_G5  (endoplasmic reticulum)

6027. KLMA_40569_degradation_misfolding_c
   KLMA 40569 misfolding -> KLMA 40569 subunit  (cytoplasm)

6028. r_KLMA_40569_subunit_degradation
   764 ATP + 764 H2O + KLMA 40569 subunit -> 764 H+ + 764 ADP + 764 phosphate + 23 L-glycine + 56 L-serine + 23 L-glutamate + 20 L-glutamine + 32 L-aspartate + 25 L-alanine + 27 L-asparagine + 18 L-arginine + 38 L-threonine + 10 L-cysteine + 6 L-tryptophan + 8 L-methionine + 75 L-leucine + 34 L-valine + 44 L-isoleucine + 41 L-lysine + 25 L-proline + 14 L-histidine + 37 L-phenylalanine + 33 L-tyrosine  (cytoplasm)

6029. KLMA 40569 M9 cycle accumulation
   KLMA_40569_M9_misf -> KLMA_40569_M9_misf2  (endoplasmic reticulum)

6030. KLMA 40569 M8 GLNG Golgi N linked glycosylation I sec Och1p complex
   3 GDP-alpha-D-mannose[Golgi] + KLMA 40569 M8[Golgi] -> 3 GDP[Golgi] + KLMA 40569 M8 GNG G1[Golgi]  (Golgi)

6031. KLMA 40569 M8 GLNG Golgi N linked glycosylation II sec MPOLI complex
   3 GDP-alpha-D-mannose[Golgi] + KLMA 40569 M8 GNG G1[Golgi] -> 3 GDP[Golgi] + KLMA 40569 M8 GNG G2[Golgi]  (Golgi)

6032. KLMA 40569 M8 GLNG Golgi N linked glycosylation III sec MPoLII complex
   23.4 GDP-alpha-D-mannose[Golgi] + KLMA 40569 M8 GNG G2[Golgi] -> 23.4 GDP[Golgi] + KLMA 40569 M8 GNG G3[Golgi]  (Golgi)

6033. KLMA 40569 M8 GLNG Golgi N linked glycosylation II sec Mnn1p Mnn2p Mnn5p complex
   3 GDP-alpha-D-mannose[Golgi] + KLMA 40569 M8 GNG G3[Golgi] -> 3 GDP[Golgi] + KLMA 40569 M8 GNG G4[Golgi]  (Golgi)

6034. KLMA_40569_M8_GNG_G4 Mature
   KLMA 40569 M8 GNG G4[Golgi] -> KLMA 40569 M8 GNG G4 mature[Golgi]  (Golgi)

6035. KLMA_40573_ERAD2B
   KLMA_40573_misf -> KLMA_40573_misf_G1  (endoplasmic reticulum)

6036. KLMA_40573_ER no real function3
   KLMA_40573_misf_G1 -> KLMA_40573_misf_G2  (endoplasmic reticulum)

6037. KLMA_40573_ER no real function4
   KLMA_40573_misf_G2 -> KLMA_40573_misf_G3  (endoplasmic reticulum)

6038. KLMA 40573 GPImisfoldII
   KLMA_40573_misf_G3 -> KLMA_40573_misf_G4  (endoplasmic reticulum)

6039. KLMA 40573 sec Cue1p Ubc6p Ubc7p Hrd1p Hrd3p Der1p complex
   KLMA_40573_misf_G4 -> KLMA_40573_misf_G5  (endoplasmic reticulum)

6040. KLMA_40573_ERADM2_sec_Cue1p_Ubc6p_Ubc7p_Doa10p_complex
   KLMA_40573_misf_G4 -> KLMA_40573_misf_G5  (endoplasmic reticulum)

6041. KLMA 40573 ERAD sec Dsk2p Rad23p Uba1p complex
   KLMA 40573 misf G6 -> KLMA 40573 misfolding  (cytoplasm)

6042. KLMA_40573_degradation_misfolding_c
   KLMA 40573 misfolding -> KLMA 40573 subunit  (cytoplasm)

6043. r_KLMA_40573_subunit_degradation
   1102 ATP + 1102 H2O + KLMA 40573 subunit -> 1102 H+ + 1102 ADP + 1102 phosphate + 40 L-glycine + 71 L-serine + 59 L-glutamate + 47 L-glutamine + 39 L-aspartate + 44 L-alanine + 45 L-asparagine + 50 L-arginine + 55 L-threonine + 13 L-cysteine + 8 L-tryptophan + 21 L-methionine + 96 L-leucine + 50 L-valine + 51 L-isoleucine + 37 L-lysine + 39 L-proline + 22 L-histidine + 35 L-phenylalanine + 27 L-tyrosine  (cytoplasm)

6044. KLMA_40573_cycle_accumulation
   KLMA_40573_misf -> KLMA_40573_misf2  (endoplasmic reticulum)

6045. KLMA_40573 Mature
   KLMA_40573[Golgi] -> KLMA 40573 mature[Golgi]  (Golgi)

6046. KLMA_40573_mature_GLER3_final demand
   KLMA_40573_mature -> KLMA_40573_folding  (endoplasmic reticulum)

6047. KLMA 40583 M9 ERAD2B
   KLMA_40583_M9_misf -> KLMA_40583_M9_misf_G1  (endoplasmic reticulum)

6048. KLMA 40583 M9 GPImisfoldII
   KLMA_40583_M9_misf_G3 -> KLMA_40583_M9_misf_G4  (endoplasmic reticulum)

6049. KLMA_40583_M9_Survaliancecplx formation of misfoled protein_Yos9p_Hrd3p_Hrd1p_Usa1p_Der1p
   KLMA_40583_M9_misf_G4 -> KLMA_40583_M9_misf_G5  (endoplasmic reticulum)

6050. KLMA_40583_degradation_misfolding_c
   KLMA 40583 misfolding -> KLMA 40583 subunit  (cytoplasm)

6051. r_KLMA_40583_subunit_degradation
   708 ATP + 708 H2O + KLMA 40583 subunit -> 708 H+ + 708 ADP + 708 phosphate + 41 L-glycine + 41 L-serine + 30 L-glutamate + 16 L-glutamine + 31 L-aspartate + 28 L-alanine + 30 L-asparagine + 15 L-arginine + 36 L-threonine + 9 L-cysteine + 3 L-tryptophan + 13 L-methionine + 54 L-leucine + 45 L-valine + 30 L-isoleucine + 47 L-lysine + 25 L-proline + 13 L-histidine + 16 L-phenylalanine + 23 L-tyrosine  (cytoplasm)

6052. KLMA 40583 M9 cycle accumulation
   KLMA_40583_M9_misf -> KLMA_40583_M9_misf2  (endoplasmic reticulum)

6053. KLMA 40583 M8 GLNG Golgi N linked glycosylation I sec Och1p complex
   6 GDP-alpha-D-mannose[Golgi] + KLMA 40583 M8[Golgi] -> 6 GDP[Golgi] + KLMA 40583 M8 GNG G1[Golgi]  (Golgi)

6054. KLMA 40583 M8 GLNG Golgi N linked glycosylation II sec MPOLI complex
   6 GDP-alpha-D-mannose[Golgi] + KLMA 40583 M8 GNG G1[Golgi] -> 6 GDP[Golgi] + KLMA 40583 M8 GNG G2[Golgi]  (Golgi)

6055. KLMA 40583 M8 GLNG Golgi N linked glycosylation III sec MPoLII complex
   46.8 GDP-alpha-D-mannose[Golgi] + KLMA 40583 M8 GNG G2[Golgi] -> 46.8 GDP[Golgi] + KLMA 40583 M8 GNG G3[Golgi]  (Golgi)

6056. KLMA 40583 M8 GLNG Golgi N linked glycosylation II sec Mnn1p Mnn2p Mnn5p complex
   6 GDP-alpha-D-mannose[Golgi] + KLMA 40583 M8 GNG G3[Golgi] -> 6 GDP[Golgi] + KLMA 40583 M8 GNG G4[Golgi]  (Golgi)

6057. KLMA_40583_M8_GNG_G4 Mature
   KLMA 40583 M8 GNG G4[Golgi] -> KLMA 40583 M8 GNG G4 mature[Golgi]  (Golgi)

6058. KLMA_40588 folding into n
   KLMA 40588 peptide -> KLMA 40588 folding  (nucleus)

6059. KLMA_40588 Misfolding
   KLMA 40588 folding -> KLMA 40588 misfolding  (nucleus)

6060. KLMA_40588 Misfolding
   KLMA 40588 misfolding -> KLMA 40588 subunit  (nucleus)

6061. KLMA 40592 M9 ERAD2B
   KLMA_40592_M9_misf -> KLMA_40592_M9_misf_G1  (endoplasmic reticulum)

6062. KLMA 40592 M9 GPImisfoldII
   KLMA_40592_M9_misf_G3 -> KLMA_40592_M9_misf_G4  (endoplasmic reticulum)

6063. KLMA 40592 M9 sec Cue1p Ubc6p Ubc7p Hrd1p Hrd3p Der1p complex
   KLMA_40592_M9_misf_G4 -> KLMA_40592_M9_misf_G5  (endoplasmic reticulum)

6064. KLMA 40592 M9 ERADM2 sec Cue1p Ubc6p Ubc7p Doa10p complex
   KLMA_40592_M9_misf_G4 -> KLMA_40592_M9_misf_G5  (endoplasmic reticulum)

6065. KLMA_40592_degradation_misfolding_c
   KLMA 40592 misfolding -> KLMA 40592 subunit  (cytoplasm)

6066. r_KLMA_40592_subunit_degradation
   405 ATP + 405 H2O + KLMA 40592 subunit -> 405 H+ + 405 ADP + 405 phosphate + 19 L-glycine + 23 L-serine + 17 L-glutamate + 13 L-glutamine + 14 L-aspartate + 13 L-alanine + 10 L-asparagine + 6 L-arginine + 11 L-threonine + 4 L-cysteine + 2 L-tryptophan + 9 L-methionine + 24 L-leucine + 29 L-valine + 26 L-isoleucine + 22 L-lysine + 14 L-proline + 7 L-histidine + 34 L-phenylalanine + 16 L-tyrosine  (cytoplasm)

6067. KLMA 40592 M9 cycle accumulation
   KLMA_40592_M9_misf -> KLMA_40592_M9_misf2  (endoplasmic reticulum)

6068. KLMA 40592 M8 GLNG Golgi N linked glycosylation I sec Och1p complex
   2 GDP-alpha-D-mannose[Golgi] + KLMA 40592 M8[Golgi] -> 2 GDP[Golgi] + KLMA 40592 M8 GNG G1[Golgi]  (Golgi)

6069. KLMA 40592 M8 GLNG Golgi N linked glycosylation II sec MPOLI complex
   2 GDP-alpha-D-mannose[Golgi] + KLMA 40592 M8 GNG G1[Golgi] -> 2 GDP[Golgi] + KLMA 40592 M8 GNG G2[Golgi]  (Golgi)

6070. KLMA 40592 M8 GLNG Golgi N linked glycosylation III sec MPoLII complex
   15.6 GDP-alpha-D-mannose[Golgi] + KLMA 40592 M8 GNG G2[Golgi] -> 15.6 GDP[Golgi] + KLMA 40592 M8 GNG G3[Golgi]  (Golgi)

6071. KLMA 40592 M8 GLNG Golgi N linked glycosylation II sec Mnn1p Mnn2p Mnn5p complex
   2 GDP-alpha-D-mannose[Golgi] + KLMA 40592 M8 GNG G3[Golgi] -> 2 GDP[Golgi] + KLMA 40592 M8 GNG G4[Golgi]  (Golgi)

6072. KLMA_40592_M8_GNG_G4 Mature
   KLMA 40592 M8 GNG G4[Golgi] -> KLMA 40592 M8 GNG G4 mature[Golgi]  (Golgi)

6073. KLMA_40624 folding into m
   KLMA 40624 peptide -> KLMA 40624 folding  (mitochondrion)

6074. KLMA_40624 Misfolding
   KLMA 40624 folding -> KLMA 40624 misfolding  (mitochondrion)

6075. KLMA_40624 Misfolding
   KLMA 40624 misfolding -> KLMA 40624 subunit  (mitochondrion)

6076. KLMA 40627 M9 ERAD2B
   KLMA_40627_M9_misf -> KLMA_40627_M9_misf_G1  (endoplasmic reticulum)

6077. KLMA 40627 M9 GPImisfoldII
   KLMA_40627_M9_misf_G3 -> KLMA_40627_M9_misf_G4  (endoplasmic reticulum)

6078. KLMA_40627_M9_Survaliancecplx formation of misfoled protein_Yos9p_Hrd3p_Hrd1p_Usa1p_Der1p
   KLMA_40627_M9_misf_G4 -> KLMA_40627_M9_misf_G5  (endoplasmic reticulum)

6079. KLMA_40627_degradation_misfolding_c
   KLMA 40627 misfolding -> KLMA 40627 subunit  (cytoplasm)

6080. r_KLMA_40627_subunit_degradation
   781 ATP + 781 H2O + KLMA 40627 subunit -> 781 H+ + 781 ADP + 781 phosphate + 33 L-glycine + 59 L-serine + 18 L-glutamate + 14 L-glutamine + 20 L-aspartate + 50 L-alanine + 19 L-asparagine + 22 L-arginine + 36 L-threonine + 11 L-cysteine + 14 L-tryptophan + 16 L-methionine + 66 L-leucine + 51 L-valine + 44 L-isoleucine + 26 L-lysine + 22 L-proline + 8 L-histidine + 44 L-phenylalanine + 29 L-tyrosine  (cytoplasm)

6081. KLMA 40627 M9 cycle accumulation
   KLMA_40627_M9_misf -> KLMA_40627_M9_misf2  (endoplasmic reticulum)

6082. KLMA 40627 M8 GLNG Golgi N linked glycosylation I sec Och1p complex
   3 GDP-alpha-D-mannose[Golgi] + KLMA 40627 M8[Golgi] -> 3 GDP[Golgi] + KLMA 40627 M8 GNG G1[Golgi]  (Golgi)

6083. KLMA 40627 M8 GLNG Golgi N linked glycosylation II sec MPOLI complex
   3 GDP-alpha-D-mannose[Golgi] + KLMA 40627 M8 GNG G1[Golgi] -> 3 GDP[Golgi] + KLMA 40627 M8 GNG G2[Golgi]  (Golgi)

6084. KLMA 40627 M8 GLNG Golgi N linked glycosylation III sec MPoLII complex
   23.4 GDP-alpha-D-mannose[Golgi] + KLMA 40627 M8 GNG G2[Golgi] -> 23.4 GDP[Golgi] + KLMA 40627 M8 GNG G3[Golgi]  (Golgi)

6085. KLMA 40627 M8 GLNG Golgi N linked glycosylation II sec Mnn1p Mnn2p Mnn5p complex
   3 GDP-alpha-D-mannose[Golgi] + KLMA 40627 M8 GNG G3[Golgi] -> 3 GDP[Golgi] + KLMA 40627 M8 GNG G4[Golgi]  (Golgi)

6086. KLMA_40627_M8_GNG_G4 Mature
   KLMA 40627 M8 GNG G4[Golgi] -> KLMA 40627 M8 GNG G4 mature[Golgi]  (Golgi)

6087. KLMA 50001 M9 ERAD2B
   KLMA_50001_M9_misf -> KLMA_50001_M9_misf_G1  (endoplasmic reticulum)

6088. KLMA 50001 M9 GPImisfoldII
   KLMA_50001_M9_misf_G3 -> KLMA_50001_M9_misf_G4  (endoplasmic reticulum)

6089. KLMA_50001_M9_Survaliancecplx formation of misfoled protein_Yos9p_Hrd3p_Hrd1p_Usa1p_Der1p
   KLMA_50001_M9_misf_G4 -> KLMA_50001_M9_misf_G5  (endoplasmic reticulum)

6090. KLMA_50001_degradation_misfolding_c
   KLMA 50001 misfolding -> KLMA 50001 subunit  (cytoplasm)

6091. r_KLMA_50001_subunit_degradation
   709 ATP + 709 H2O + KLMA 50001 subunit -> 709 H+ + 709 ADP + 709 phosphate + 48 L-glycine + 44 L-serine + 20 L-glutamate + 16 L-glutamine + 13 L-aspartate + 54 L-alanine + 18 L-asparagine + 13 L-arginine + 25 L-threonine + 10 L-cysteine + 4 L-tryptophan + 21 L-methionine + 57 L-leucine + 55 L-valine + 41 L-isoleucine + 27 L-lysine + 15 L-proline + 7 L-histidine + 38 L-phenylalanine + 21 L-tyrosine  (cytoplasm)

6092. KLMA 50001 M9 cycle accumulation
   KLMA_50001_M9_misf -> KLMA_50001_M9_misf2  (endoplasmic reticulum)

6093. KLMA 50001 M8 GLNG Golgi N linked glycosylation I sec Och1p complex
   3 GDP-alpha-D-mannose[Golgi] + KLMA 50001 M8[Golgi] -> 3 GDP[Golgi] + KLMA 50001 M8 GNG G1[Golgi]  (Golgi)